Autophagy - yeast in Yarrowia lipolytica
Subsystem of v4.1.2 (JBiaggi/GECKO), a genome-scale metabolic model of Yarrowia lipolytica. It holds 15 reactions and 6 genes.

reaction | equation | compartment | EC | gene rule | PMID
4PP-IP5 pyrophosphorylation to 4,5-PP2-IP4 | 1065.41 prot_Q6C1R8 + 4-diphospho-1D-myo-inositol pentakisphosphate + ATP + 2 H+ => 4,5-bis(diphospho)-1D-myo-inositol tetrakisphosphate + ADP + H2O | cytoplasm | 2.7.4.21 | YALI0F14025g | 17412958
5-diphosphoinositol-1,2,3,4,6-pentakisphosphate synthase | 1065.41 prot_Q6C1R8 + ATP + H+ + myo-inositol hexakisphosphate => 5-diphospho-1D-myo-inositol pentakisphosphate + ADP | cytoplasm | 2.7.4.21 | YALI0F14025g | 11956213
6PP-IP5 pyrophosphorylation to 5,6-PP2-IP4 | 1065.41 prot_Q6C1R8 + 6-diphospho-1D-myo-inositol pentakisphosphate + ATP + 2 H+ => 5,6-bis(diphospho)-1D-myo-inositol tetrakisphosphate + ADP + H2O | cytoplasm | 2.7.4.21 | YALI0F14025g | 17412958
diphosphoinositol-1,3,4,6-tetrakisphosphate synthase | 1065.41 prot_Q6C1R8 + ATP + 5 H+ + myo-inositol 1,3,4,5,6-pentakisphosphate + 2 phosphate => 5,6-bis(diphospho)-1D-myo-inositol tetrakisphosphate + ADP + 2 H2O | cytoplasm | 2.7.4.21 | YALI0F14025g | 11956213
inositol-1,4,5-triphosphate 6-kinase, nucleus | 0.908235 prot_Q6CF09 [cytoplasm] + 1D-myo-inositol 1,4,5-trisphosphate [nucleus] + ATP [nucleus] + H+ [nucleus] => 1D-myo-inositol 1,4,5,6-tetrakisphosphate [nucleus] + ADP [nucleus] | several | 2.7.1.151 | YALI0B11286g | 11956213
inositol-1,4,5,6- tetrakisphosphate 3-kinase, nucleus | 0.908235 prot_Q6CF09 [cytoplasm] + 1D-myo-inositol 1,4,5,6-tetrakisphosphate [nucleus] + ATP [nucleus] + H+ [nucleus] => ADP [nucleus] + myo-inositol 1,3,4,5,6-pentakisphosphate [nucleus] | several | 2.7.1.151 | YALI0B11286g | 11956213
inositol-1,4,5-trisphosphate 3-kinase, nucleus | 0.908235 prot_Q6CF09 [cytoplasm] + 1D-myo-inositol 1,4,5-trisphosphate [nucleus] + ATP [nucleus] + H+ [nucleus] => 1D-myo-inositol 1,3,4,5-tetrakisphosphate [nucleus] + ADP [nucleus] | several | 2.7.1.151 | YALI0B11286g | 11956213
inositol-1,3,4,5-triphosphate 6-kinase, nucleus | 0.908235 prot_Q6CF09 [cytoplasm] + 1D-myo-inositol 1,3,4,5-tetrakisphosphate [nucleus] + ATP [nucleus] + H+ [nucleus] => ADP [nucleus] + myo-inositol 1,3,4,5,6-pentakisphosphate [nucleus] | several | 2.7.1.151 | YALI0B11286g | 11956213
serine palmitotransferase | 10.9212 prot_Q6C1K9 [cytoplasm] + 10.8036 prot_Q6CD74 [cytoplasm] + L-serine [endoplasmic reticulum] + palmitoyl-CoA [endoplasmic reticulum] => 3-ketosphinganine [endoplasmic reticulum] + carbon dioxide [endoplasmic reticulum] + coenzyme A [endoplasmic reticulum] | several | 2.3.1.50 | YALI0F15345g and YALI0C03179g | 10713067, 18296751, 2066332, 8058731
L-aspartate transport | 4.09701 prot_Q6C6C3 [cytoplasm] + H+ [vacuole] + L-asparagine [vacuole] => H+ [cytoplasm] + L-asparagine [cytoplasm] | several | - | YALI0E10637g | 11274162
L-glutamine transport | 2.12094 prot_Q6C6C3 [cytoplasm] + H+ [vacuole] + L-glutamine [vacuole] => H+ [cytoplasm] + L-glutamine [cytoplasm] | several | - | YALI0E10637g | 11274162
L-isoleucine transport | 5.52795 prot_Q6C6C3 [cytoplasm] + H+ [vacuole] + L-isoleucine [vacuole] => H+ [cytoplasm] + L-isoleucine [cytoplasm] | several | - | YALI0E10637g | 11274162
L-leucine transport, vacuoluar | 5.55507 prot_Q6C6C3 [cytoplasm] + H+ [vacuole] + L-leucine [vacuole] => H+ [cytoplasm] + L-leucine [cytoplasm] | several | - | YALI0E10637g | 11274162
L-tyrosine transport | 2.59954 prot_Q6C6C3 [cytoplasm] + H+ [vacuole] + L-tyrosine [vacuole] => H+ [cytoplasm] + L-tyrosine [cytoplasm] | several | - | YALI0E10637g | 11274162
PI 3-P phosphatase | 1-phosphatidyl-1D-myo-inositol 3-phosphate + 2.9876 prot_Q6CA28 + H2O => 1-phosphatidyl-1D-myo-inositol + phosphate | cytoplasm | 3.1.3.-, 3.1.3.36, 3.1.3.64 | YALI0D06413g | 22345606

Genes: YALI0F14025g, YALI0B11286g, YALI0F15345g, YALI0C03179g, YALI0E10637g, YALI0D06413g